Biotin metabolism in Methanobrevibacter ruminantium M1
Subsystem of Methanobrevibacter ruminantium M1 (igem-waterloo/uwaterloo-igem-2024), a genome-scale metabolic model of Methanobrevibacter ruminantium M1. It holds 5 reactions and 5 genes.

1. 8-amino-7-oxononanoate synthase, EC 2.3.1.47
   L-alanine + proton + Pimeloyl-CoA <=> 8-Amino-7-oxononanoate + carbon dioxide + Coenzyme A  (cytoplasm)
   Genes: g.224117.CDS.2201

2. adenosylmethionine-8-amino-7-oxononanoate transaminase, EC 2.6.1.62
   8-Amino-7-oxononanoate + S-Adenosyl-L-methionine <=> S-Adenosyl-4-methylthio-2-oxobutanoate + 7,8-Diaminononanoate  (cytoplasm)
   Genes: g.224117.CDS.2188

3. dethiobiotin synthase, EC 6.3.3.3
   ATP + carbon dioxide + 7,8-Diaminononanoate => ADP + Dethiobiotin + 3 proton + hydrogenphosphate  (cytoplasm)
   Genes: g.224117.CDS.2039

4. Biotin synthase, EC 2.8.1.6
   S-Adenosyl-L-methionine + Dethiobiotin + Sulfur => Biotin + 5-Deoxyadenosine + proton + L-methionine  (cytoplasm)
   Genes: g.224117.CDS.2158

5. biotin-carboxyl-carrier-protein:carbon-dioxide ligase (ADP-forming)
   Holocarboxylase (biotin covalent bound to Lys residue of apoC) + ATP + Bicarbonate <=> ADP + Carboxybiotin-carboxyl-carrier protein + proton + hydrogenphosphate  (cytoplasm)
   Genes: unknown genes and g.224117.CDS.331 and unknown gene